One subsystem of GCF_020709455.1 (pascalaldo/bigg_models_data), a genome-scale metabolic model of an organism or community that the file does not name: 7 reactions and 7 genes.
The model file names no subsystems; reactions are grouped by the subsystem or pathway that their identifiers have in BiGG, VMH, KEGG or MetaCyc, so a group may be only a fragment of its pathway.

1. D alanyl aminopeptidase, EC 3.4.13.22
   D-Alanyl-D-alanine + H2O → 2 D-Alanine  (extracellular space)
   Genes: CLOINNGCF_020709455_12555
   Rhea 20661, 20662; KEGG R07651; MetaNetX MNXR95675

2. Imidazole glycerol 3 phosphate synthase, EC 2.4.2.-, 4.1.3.-
   L-Glutamine + 5-[(5-phospho-1-deoxyribulos-1-ylamino)methylideneamino]-1-(5-phosphoribosyl)imidazole-4-carboxamide → 5-Amino-1-(5-Phospho-D-ribosyl)imidazole-4-carboxamide + D-erythro-1-(Imidazol-4-yl)glycerol 3-phosphate + L-Glutamate + H+  (cytosol)
   Genes: CLOINNGCF_020709455_14680
   Rhea 24793, 24794; KEGG R04558; MetaNetX MNXR100811

3. Imidazoleglycerol phosphate dehydratase, EC 4.2.1.19
   D-erythro-1-(Imidazol-4-yl)glycerol 3-phosphate → H2O + 3-(Imidazol-4-yl)-2-oxopropyl phosphate  (cytosol)
   Genes: CLOINNGCF_020709455_14695
   Rhea 11040, 11041; KEGG R03457; MetaNetX MNXR100813

4. Histidinol phosphate transaminase, EC 2.6.1.9
   L-Glutamate + 3-(Imidazol-4-yl)-2-oxopropyl phosphate ⇌ 2-Oxoglutarate + L-Histidinol phosphate  (cytosol)
   Genes: CLOINNGCF_020709455_14690
   Rhea 23744, 23745; KEGG R03243; MetaNetX MNXR95852

5. Ornithine carbamoyltransferase, EC 2.1.3.3
   Carbamoyl phosphate + L Ornithine ⇌ L-Citrulline + H+ + Phosphate  (cytosol)
   Genes: CLOINNGCF_020709455_16415
   Rhea 19513, 19514; KEGG R01398; MetaNetX MNXR102137

6. L methionine S oxide reductase  trdrd, EC 1.8.4.13, 1.8.4.14
   L Methionine S oxide + Reduced thioredoxin → H2O + L-Methionine + Oxidized thioredoxin  (cytosol)
   Genes: CLOINNGCF_020709455_17445 or CLOINNGCF_020709455_18700
   KEGG R02025; MetaNetX MNXR101484

7. L methionine S oxide reductase  H2O2
   Hydrogen peroxide + L-Methionine → H2O + L Methionine S oxide  (cytosol)
   Genes: CLOINNGCF_020709455_17445
   MetaNetX MNXR101479

Genes: CLOINNGCF_020709455_12555, CLOINNGCF_020709455_14690, CLOINNGCF_020709455_14680, CLOINNGCF_020709455_14695, CLOINNGCF_020709455_17445, CLOINNGCF_020709455_18700, CLOINNGCF_020709455_16415

Subsystem: Amino acids and related molecules